De Novo Triacylglycerol Biosynthesis TG(18:1(9Z)/20:0/24:0) (SMP0075242, PW076258)

Organism: Bos taurus
Category: Metabolic

Description
A triglyceride (TG, triacylglycerol, TAG, or triacylglyceride) is an ester derived from glycerol and three fatty acids. Triglycerides are the main constituents of body fat in humans and other animals, as well as vegetable fat. They are also present in the blood to enable the bidirectional transference of adipose fat and blood glucose from the liver, and are a major component of human skin oils (Wikipedia). De novo biosynthesis of triglycerides is also known as the phosphatidic acid pathway, and it is mainly associated with the liver and adipose tissue. All membrane-localized enzymes are coloured dark green in the image. First, dihydroxyacetone phosphate (or glycerone phosphate) from glycolysis is used by the cytosolic enzyme glycerol-3-phosphate dehydrogenase [NAD(+)] to synthesize sn-glycerol 3-phosphate. Second, the mitochondrial outer membrane enzyme glycerol-3-phosphate acyltransferase esterifies an acyl-group to the sn-1 position of sn-glycerol 3-phosphate to form 1-acyl-sn-glycerol 3-phosphate (lysophosphatidic acid or LPA). The next three steps are localized to the endoplasmic reticulum membrane. The enzyme 1-acyl-sn-glycerol-3-phosphate acyltransferase converts LPA into phosphatidic acid (1,2-diacyl-sn-glycerol 3-phosphate) by esterifying an acyl-group to the sn-2 position of the glycerol backbone. Next, magnesium-dependent phosphatidate phosphatase catalyzes the conversion of phosphatidic acid into diacylglycerol. Last, the enzyme diacylglycerol O-acyltransferase synthesizes triacylglycerol from diacylglycerol and a fatty acyl-CoA.

Proteins
Glycerol-3-phosphate dehydrogenase [NAD(+)], cytoplasmic (GPD1, Q5EA88); Dihydroxyacetone phosphate acyltransferase (GNPAT, A4IF87); Lipin 1 (LPIN1, E1BPE8); Diacylglycerol O-acyltransferase 1 (DGAT1, Q8MK44); 1-acyl-sn-glycerol-3-phosphate acyltransferase alpha (AGPAT1, Q95JH2)

Metabolites
Coenzyme A; DG(18:1(9Z)/20:0/0:0); Dihydroxyacetone phosphate; Eicosanoyl-CoA; Glycerol 3-phosphate; Hydrogen Ion; LPA(18:1(9Z)/0:0); NAD; NADH; Oleoyl-CoA; PA(18:1(9Z)/20:0); Phosphate; TG(18:1(9Z)/20:0/24:0); Tetracosanoyl-CoA; Water

Reactions and transport
1. NADH + Dihydroxyacetone phosphate + Hydrogen Ion => NAD + Glycerol 3-phosphate; catalysed by Glycerol-3-phosphate dehydrogenase [NAD(+)], cytoplasmic (GPD1)
2. Oleoyl-CoA + Glycerol 3-phosphate => Coenzyme A + LPA(18:1(9Z)/0:0); catalysed by Dihydroxyacetone phosphate acyltransferase (GNPAT)
3. Transport: LPA(18:1(9Z)/0:0) [Mitochondrial Outer Membrane] => LPA(18:1(9Z)/0:0) [Endoplasmic Reticulum Membrane]
4. Eicosanoyl-CoA + LPA(18:1(9Z)/0:0) => Coenzyme A + PA(18:1(9Z)/20:0); catalysed by 1-acyl-sn-glycerol-3-phosphate acyltransferase alpha (AGPAT1)
5. Water + PA(18:1(9Z)/20:0) => DG(18:1(9Z)/20:0/0:0) + Phosphate; catalysed by Lipin 1 (LPIN1)
6. Tetracosanoyl-CoA + DG(18:1(9Z)/20:0/0:0) => Coenzyme A + TG(18:1(9Z)/20:0/24:0); catalysed by Diacylglycerol O-acyltransferase 1 (DGAT1)

Linked pathways
Glycolysis via Dihydroxyacetone phosphate